bja00860 in an organism or community that the file does not name
Subsystem of allWorkspace (diCenzo-Lab/011_2023_Soybean_FBA), a genome-scale metabolic model of an organism or community that the file does not name. It holds 8 reactions and 7 genes.
The model file names no subsystems; reactions are grouped by the subsystem or pathway that their identifiers have in BiGG, VMH, KEGG or MetaCyc, so a group may be only a fragment of its pathway.

1. Bacteroid_ALASm
   Bacteroid_MNXM1 + Bacteroid_MNXM29 + Bacteroid_MNXM92 => Bacteroid_MNXM12 + Bacteroid_MNXM13 + Bacteroid_MNXM405  (cytosol)
   Genes: Bacteroid_bll1200

2. Bacteroid_PPBNGS
   2 Bacteroid_MNXM405 => Bacteroid_MNXM1 + 2 Bacteroid_MNXM2 + Bacteroid_MNXM554  (cytosol)
   Genes: Bacteroid_blr5037

3. Bacteroid_CPPPGO
   2 Bacteroid_MNXM1 + Bacteroid_MNXM410 + Bacteroid_MNXM4 => 2 Bacteroid_MNXM13 + 2 Bacteroid_MNXM2 + Bacteroid_MNXM351  (cytosol)
   Genes: Bacteroid_bll2481

4. Bacteroid_HMBS
   Bacteroid_MNXM2 + 4 Bacteroid_MNXM554 => 4 Bacteroid_MNXM15 + Bacteroid_MNXM547  (cytosol)
   Genes: Bacteroid_blr2398

5. Bacteroid_UPP3S
   Bacteroid_MNXM547 => Bacteroid_MNXM2 + Bacteroid_MNXM414  (cytosol)
   Genes: Bacteroid_bll0566

6. Bacteroid_UPPDC1
   4 Bacteroid_MNXM1 + Bacteroid_MNXM414 => 4 Bacteroid_MNXM13 + Bacteroid_MNXM410  (cytosol)
   Genes: Bacteroid_bll2399

7. Bacteroid_PPPGO
   Bacteroid_MNXM351 + 3 Bacteroid_MNXM4 => 3 Bacteroid_MNXM22 + Bacteroid_MNXM346  (cytosol)

8. Bacteroid_FCLT
   Bacteroid_MNXM111 + Bacteroid_MNXM346 => 2 Bacteroid_MNXM1 + Bacteroid_MNXM249  (cytosol)
   Genes: Bacteroid_bll7752